One subsystem of Arnold2014_fum2_Cold_Loopless_Rmax (HAHerrmann/FluxSamplingCol0Fum2), a genome-scale metabolic model of Arabidopsis thaliana: 5 reactions and 15 genes.

reaction | equation | compartment | EC | gene rule | PMID
G6P dehydrogenase | Glucose 6-phosphate + Nicotinamide adenine dinucleotide phosphate => Glucono-delta-lactone-6-phosphate + H+, proton + Nicotinamide adenine dinucleotide phosphate - reduced | chloroplast | 1.1.1.49 | G6PD2 [AT5G13110] or G6PD3 [AT1G24280] or G6PD5 [AT3G27300] or G6PD1 [AT5G35790] or G6PD4 [AT1G09420] | - Closed in the default model.
6-Phosphogluconolactonase | H2O, water + Glucono-delta-lactone-6-phosphate => 6-Phospho-D-gluconate + H+, proton | chloroplast | 3.1.1.31 | PGL1 [AT1G13700] or PGL2 [AT3G49360] or PGL5 [AT5G24420] or PGL4 [AT5G24410] or EMB2024 [AT5G24400] | - Closed in the default model.
6PG dehydrogenase | Nicotinamide adenine dinucleotide + 6-Phospho-D-gluconate => Nicotinamide adenine dinucleotide - reduced + CO2, carbon dioxide + Ribulose 5-phosphate | chloroplast | 1.1.1.44 | AT3G02360 or AT1G64190 or AT5G41670 | - Closed in the default model.
6PG dehydrogenase | Nicotinamide adenine dinucleotide phosphate + 6-Phospho-D-gluconate => Nicotinamide adenine dinucleotide phosphate - reduced + CO2, carbon dioxide + Ribulose 5-phosphate | chloroplast | 1.1.1.44 | AT3G02360 or AT1G64190 or AT5G41670 | - Closed in the default model.
Transaldolase | Glyceraldehyde 3-phosphate + Sedoheptulose 7-phosphate => Fructose 6-phosphate + Erythrose 4-phosphate | chloroplast | 2.2.1.2 | TRA2 [AT5G13420] or AT1G12230 | - Closed in the default model.

Subsystem: pentose phosphate pathway